Pathway: Monobactam biosynthesis - Escherichia coli O78:H11:K80 H10407 (ETEC)
KEGG pathway elh00261
Organism: Escherichia coli O78:H11:K80 H10407 (ETEC) (Prokaryotes > Bacteria > Enterobacteria > Escherichia)
Genes are placed on KEGG's reference pathway by orthology. The organism may not use every step.
Class: Metabolism > Biosynthesis of other secondary metabolites

Reactions
* L-Aspartate => 4-Phospho-L-aspartate. ATP + L-Aspartate <=> ADP + 4-Phospho-L-aspartate (R00480, EC 2.7.2.4). Catalysed by aspartate kinase: ETEC_4279; bifunctional aspartokinase / homoserine dehydrogenase 1: ETEC_0002; bifunctional aspartokinase / homoserine dehydrogenase 2: ETEC_4209.
* Sulfate => Adenylyl sulfate. ATP + Sulfate <=> Diphosphate + Adenylyl sulfate (R00529, EC 2.7.7.4). Catalysed by sulfate adenylyltransferase subunit 1: ETEC_2942; sulfate adenylyltransferase subunit 2: ETEC_2943.
* Pyruvate + L-Aspartate 4-semialdehyde => (2S,4S)-4-Hydroxy-2,3,4,5-tetrahydrodipicolinate. L-Aspartate 4-semialdehyde + Pyruvate <=> (2S,4S)-4-Hydroxy-2,3,4,5-tetrahydrodipicolinate + H2O (R10147, EC 4.3.3.7). Catalysed by 4-hydroxy-tetrahydrodipicolinate synthase: ETEC_2583.
* (2S,4S)-4-Hydroxy-2,3,4,5-tetrahydrodipicolinate => 2,3,4,5-Tetrahydrodipicolinate. 2,3,4,5-Tetrahydrodipicolinate + NAD+ + H2O <=> (2S,4S)-4-Hydroxy-2,3,4,5-tetrahydrodipicolinate + NADH + H+ (R04198, EC 1.17.1.8). Catalysed by 4-hydroxy-tetrahydrodipicolinate reductase: ETEC_0031.
* (2S,4S)-4-Hydroxy-2,3,4,5-tetrahydrodipicolinate => 2,3,4,5-Tetrahydrodipicolinate. 2,3,4,5-Tetrahydrodipicolinate + NADP+ + H2O <=> (2S,4S)-4-Hydroxy-2,3,4,5-tetrahydrodipicolinate + NADPH + H+ (R04199, EC 1.17.1.8). Catalysed by 4-hydroxy-tetrahydrodipicolinate reductase: ETEC_0031.

Other genes on the map
* ETEC_3682: aspartate-semialdehyde dehydrogenase [K00133; EC 1.2.1.11]
